Cardiolipin Biosynthesis CL(i-15:0/18:2(9Z,11Z)/i-20:0/21:0) (PW244200)

Organism: Homo sapiens
Category: Metabolic

Summary:
Cardiolipin (CL) is an important component of the inner mitochondrial membrane where it constitutes about 20% of the total lipid composition. It is essential for the optimal function of numerous enzymes that are involved in mitochondrial energy metabolism (Wikipedia). Cardiolipin biosynthesis occurs mainly in the mitochondria, but there also exists an alternative synthesis route for CDP-diacylglycerol that takes place in the endoplasmic reticulum. This second route may supplement this pathway. All membrane-localized enzymes are coloured dark green in the image. First, dihydroxyacetone phosphate (or glycerone phosphate) from glycolysis is used by the cytosolic enzyme glycerol-3-phosphate dehydrogenase [NAD(+)] to synthesize sn-glycerol 3-phosphate. Second, the mitochondrial outer membrane enzyme glycerol-3-phosphate acyltransferase esterifies an acyl-group to the sn-1 position of sn-glycerol 3-phosphate to form 1-acyl-sn-glycerol 3-phosphate (lysophosphatidic acid or LPA). Third, the enzyme 1-acyl-sn-glycerol-3-phosphate acyltransferase converts LPA into phosphatidic acid (PA or 1,2-diacyl-sn-glycerol 3-phosphate) by esterifying an acyl-group to the sn-2 position of the glycerol backbone. PA is then transferred to the inner mitochondrial membrane to continue cardiolipin synthesis. Fourth, magnesium-dependent phosphatidate cytidylyltransferase catalyzes the conversion of PA into CDP-diacylglycerol. Fifth, CDP-diacylglycerol--glycerol-3-phosphate 3-phosphatidyltransferase synthesizes phosphatidylglycerophosphate (PGP). Sixth, phosphatidylglycerophosphatase and protein-tyrosine phosphatase dephosphorylates PGP to form phosphatidylglycerol (PG). Last, cardiolipin synthase catalyzes the synthesis of cardiolipin by transferring a phosphatidyl group from a second CDP-diacylglycerol to PG. It requires a divalent metal cation cofactor.

Reactions among these elements:
1. Dihydroxyacetone phosphate + NADH => Glycerol 3-phosphate + NAD; catalysed by Glycerol-3-phosphate dehydrogenase [NAD(+)], cytoplasmic (GPD1)
2. Isopentadecanoyl-CoA + Glycerol 3-phosphate => Coenzyme A + LysoPA(i-15:0/0:0); catalysed by Glycerol-3-phosphate acyltransferase

Proteins:
Glycerol-3-phosphate dehydrogenase [NAD(+)], cytoplasmic (GPD1, P21695); 1-Acyl-sn-glycerol-3-phosphate acyltransferase epsilon (AGPAT5, Q9NUQ2); Phosphatidate cytidylyltransferase 2 (CDS2, O95674); CDP-diacylglycerol--glycerol-3-phosphate 3-phosphatidyltransferase, mitochondrial (PGS1, Q32NB8); Phosphatidylglycerophosphatase and protein-tyrosine phosphatase 1 (PTPMT1, Q8WUK0); Cardiolipin synthase (CRLS1, Q9UJA2); Glycerol-3-phosphate acyltransferase

Genes in the diagram:
GPAM

Metabolites:
(9Z,11Z)-Octadecadienoyl-CoA; CDP-DG(i-15:0/18:2(9Z,11Z)); Coenzyme A; Cytidine monophosphate; Cytidine triphosphate; Dihydroxyacetone phosphate; Glycerol 3-phosphate; Hydrogen Ion; Isopentadecanoyl-CoA; LysoPA(i-15:0/0:0); NAD; NADH; PG(16:0/16:0); Phosphate; Pyrophosphate; Water

References:
PMID 16678169, PMID 21173190, PMID 22409430, PMID 16460752